pyrimidine deoxyribonucleotides biosynthesis from CTP in an organism or community that the file does not name
Subsystem of B_producta (DriesClose/Validation-PaRMMoSaHN), a genome-scale metabolic model of an organism or community that the file does not name. It holds 37 reactions and 30 genes.

1. ATP phosphohydrolase (protein-secreting), EC 7.1.2.2, 3.6.3.14
   H2O + ATP => Phosphate + H+ + ADP  (cytosol)
   Genes: (OCPOBL_09845 and (OCPOBL_09855 or OCPOBL_16515 or OCPOBL_17580)) or OCPOBL_00865 or OCPOBL_00870 or OCPOBL_01850 or OCPOBL_01920 or OCPOBL_02400 or OCPOBL_02405 or OCPOBL_03790 or OCPOBL_08860 or OCPOBL_08865 or OCPOBL_10140 or OCPOBL_10145 or OCPOBL_10250 or OCPOBL_15060 or OCPOBL_16585 or OCPOBL_17610 or OCPOBL_24365 or OCPOBL_24370 or OCPOBL_25305 or OCPOBL_25310 or OCPOBL_28795

2. ATP:2'-deoxy-5-hydroxymethylcytidine-5'-diphosphate phosphotransferase, EC 2.7.4.6
   ATP + 2'-Deoxy-5-hydroxymethylcytidine-5'-diphosphate <=> ADP + 2'-Deoxy-5-hydroxymethylcytidine-5'-triphosphate  (cytosol)
   Genes: OCPOBL_24870

3. ATP:UDP phosphotransferase, EC 2.7.4.6
   ATP + UDP <=> ADP + UTP  (cytosol)
   Genes: OCPOBL_24870

4. UTP phosphohydrolase, EC 3.6.1.15
   H2O + UTP => Phosphate + H+ + UDP  (cytosol)

5. ATP:GDP phosphotransferase, EC 2.7.4.6
   ATP + GDP <=> ADP + GTP  (cytosol)
   Genes: OCPOBL_24870

6. GTP phosphohydrolase (vesicle-releasing), EC 3.6.1.15
   H2O + GTP => Phosphate + H+ + GDP  (cytosol)

7. Thiamin diphosphate phosphohydrolase, EC 3.6.1.15
   H2O + TPP => Phosphate + 2 H+ + Thiamine phosphate  (cytosol)

8. dCMP aminohydrolase, EC 3.5.4.12
   H2O + H+ + dCMP => NH3 + dUMP  (cytosol)
   Genes: OCPOBL_27535

9. ATP:dUMP phosphotransferase, EC 2.7.4.12, 2.7.4.13, 2.7.4.9
   H+ + ATP + dUMP <=> ADP + dUDP  (cytosol)

10. ATP:dUDP phosphotransferase, EC 2.7.4.6
   ATP + dUDP <=> ADP + dUTP  (cytosol)
   Genes: OCPOBL_24870

11. dUTP nucleotidohydrolase, EC 3.6.1.15
   H2O + dUTP => Phosphate + H+ + dUDP  (cytosol)

12. 5,10-Methylenetetrahydrofolate:dUMP C-methyltransferase, EC 2.1.1.45
   5-10-Methylenetetrahydrofolate + dUMP => Dihydrofolate + dTMP  (cytosol)
   Genes: OCPOBL_25655

13. ATP:dTMP phosphotransferase, EC 2.7.4.13, 2.7.4.12
   H+ + ATP + dTMP <=> ADP + dTDP  (cytosol)
   Genes: OCPOBL_08535

14. ATP:dTDP phosphotransferase, EC 2.7.4.6
   ATP + dTDP <=> ADP + TTP  (cytosol)
   Genes: OCPOBL_24870

15. NUCLEOSIDE-TRIPHOSPHATASE-RXN, EC 3.6.1.15
   H2O + TTP => Phosphate + H+ + dTDP  (cytosol)

16. TMDSf, EC 2.1.1.45
   5-10-Methylenetetrahydrofolate + dUMP + FMNH2 <=> H+ + FMN + Tetrahydrofolate + dTMP  (cytosol)
   Genes: OCPOBL_25655

17. nucleoside-triphosphatase (XTP), EC 3.6.1.15
   H2O + XTP => Phosphate + H+ + XDP  (cytosol)

18. dCMP deaminase (CMP), EC 3.5.4.12
   H2O + H+ + CMP => NH3 + UMP  (cytosol)
   Genes: OCPOBL_27535

19. ATP:nucleoside-diphosphate phosphotransferase, EC 2.7.4.6
   ATP + NDP <=> ADP + NTP  (cytosol)
   Genes: OCPOBL_24870

20. NTP phosphohydrolase, EC 3.6.1.15
   H2O + NTP => Phosphate + H+ + NDP  (cytosol)

21. CTP phosphohydrolase, EC 3.6.1.15
   H2O + CTP => Phosphate + H+ + CDP  (cytosol)

22. ATP:CDP phosphotransferase, EC 2.7.4.6
   ATP + CDP <=> ADP + CTP  (cytosol)
   Genes: OCPOBL_24870

23. 2'-Deoxycytidine diphosphate:oxidized-thioredoxin 2'-oxidoreductase, EC 1.17.4.1
   CDP + trdrd => H2O + dCDP + trdox  (cytosol)
   Genes: OCPOBL_02510 and OCPOBL_02515

24. ATP:dCDP phosphotransferase, EC 2.7.4.6
   ATP + dCDP <=> ADP + dCTP  (cytosol)
   Genes: OCPOBL_24870

25. nucleoside triphosphate phosphohydrolase, EC 3.6.1.15
   H2O + dCTP => Phosphate + H+ + dCDP  (cytosol)

26. 2'-Deoxyribonucleoside diphosphate:oxidized-thioredoxin 2'-oxidoreductase, EC 1.17.4.1
   H2O + trdox + 2'-Deoxyribonucleoside diphosphate <=> trdrd + Ribonucleoside diphosphate  (cytosol)
   Genes: OCPOBL_02510 and OCPOBL_02515

27. 2'-Deoxyadenosine 5'-diphosphate:oxidized-thioredoxin 2'-oxidoreductase, EC 1.17.4.1
   ADP + trdrd => H2O + dADP + trdox  (cytosol)
   Genes: OCPOBL_02510 and OCPOBL_02515

28. ATP:dADP phosphotransferase, EC 2.7.4.6
   ATP + dADP <=> ADP + dATP  (cytosol)
   Genes: OCPOBL_24870

29. nucleoside triphosphate phosphohydrolase, EC 3.6.1.15
   H2O + dATP => Phosphate + H+ + dADP  (cytosol)

30. 2'-Deoxyguanosine 5'-diphosphate:oxidized-thioredoxin 2'-oxidoreductase, EC 1.17.4.1
   GDP + trdrd => H2O + dGDP + trdox  (cytosol)
   Genes: OCPOBL_02510 and OCPOBL_02515

31. ATP:dGDP phosphotransferase, EC 2.7.4.6
   ATP + dGDP <=> ADP + dGTP  (cytosol)
   Genes: OCPOBL_24870

32. nucleoside triphosphate phosphohydrolase, EC 3.6.1.15
   H2O + dGTP => Phosphate + H+ + dGDP  (cytosol)

33. 2'-Deoxyuridine 5'-diphosphate:oxidized-thioredoxin 2'-oxidoreductase, EC 1.17.4.1
   UDP + trdrd => H2O + dUDP + trdox  (cytosol)
   Genes: OCPOBL_02510 and OCPOBL_02515

34. ITP phosphohydrolase, EC 3.6.1.15
   H2O + ITP => Phosphate + H+ + IDP  (cytosol)

35. ATP:IDP phosphotransferase, EC 2.7.4.6
   ATP + IDP <=> ADP + ITP  (cytosol)
   Genes: OCPOBL_24870

36. ATP:dIDP phosphotransferase, EC 2.7.4.6
   ATP + dIDP <=> ADP + dITP  (cytosol)
   Genes: OCPOBL_24870

37. nucleoside-triphosphatase (dITP), EC 3.6.1.15
   H2O + dITP => Phosphate + H+ + dIDP  (cytosol)

Genes: OCPOBL_09845, OCPOBL_09855, OCPOBL_16515, OCPOBL_17580, OCPOBL_00865, OCPOBL_00870, OCPOBL_01850, OCPOBL_01920, OCPOBL_02400, OCPOBL_02405, OCPOBL_03790, OCPOBL_08860, OCPOBL_08865, OCPOBL_10140, OCPOBL_10145, OCPOBL_10250, OCPOBL_15060, OCPOBL_16585, OCPOBL_17610, OCPOBL_24365, OCPOBL_24370, OCPOBL_25305, OCPOBL_25310, OCPOBL_28795, OCPOBL_24870, OCPOBL_27535, OCPOBL_08535, OCPOBL_25655, OCPOBL_02510, OCPOBL_02515